One subsystem of AGORA2 Blautia gnavus ERR1203926, a genome-scale metabolic model of Blautia gnavus ERR1203926, version 2.01: 19 reactions and 20 genes.

1. 1,4-beta-D-Glucan glucohydrolase, EC 3.2.1.21
   cellobiose + H2O => 2 D-glucose  (cytosol)
   Genes: ERR1203926.contigs.RAST.CDS.464 or ERR1203926.contigs.RAST.CDS.2805 or ERR1203926.contigs.RAST.CDS.1096 or ERR1203926.contigs.RAST.CDS.2047 or ERR1203926.contigs.RAST.CDS.800 or ERR1203926.contigs.RAST.CDS.2043 or ERR1203926.contigs.RAST.CDS.1447 or ERR1203926.contigs.RAST.CDS.129

2. beta-glucosidase (methyl-alpha-D-glucoside), EC 3.2.1.21
   H2O + alpha-Methyl-D-glucoside <=> D-glucose + methanol  (cytosol)
   Genes: ERR1203926.contigs.RAST.CDS.129 or ERR1203926.contigs.RAST.CDS.1447 or ERR1203926.contigs.RAST.CDS.464 or ERR1203926.contigs.RAST.CDS.2805 or ERR1203926.contigs.RAST.CDS.1096 or ERR1203926.contigs.RAST.CDS.2047 or ERR1203926.contigs.RAST.CDS.800 or ERR1203926.contigs.RAST.CDS.2043

3. beta-glucosidase, EC 3.2.1.21
   H2O + beta-Methylglucoside <=> D-glucose + methanol  (cytosol)
   Genes: ERR1203926.contigs.RAST.CDS.464 or ERR1203926.contigs.RAST.CDS.2805 or ERR1203926.contigs.RAST.CDS.1096 or ERR1203926.contigs.RAST.CDS.2047 or ERR1203926.contigs.RAST.CDS.800 or ERR1203926.contigs.RAST.CDS.2043 or ERR1203926.contigs.RAST.CDS.1447 or ERR1203926.contigs.RAST.CDS.129

4. Maltodextrin glucosidase (dextrin), EC 3.2.1.20
   Dextrin + 5 H2O => 6 D-glucose  (cytosol)
   Genes: ERR1203926.contigs.RAST.CDS.382 or ERR1203926.contigs.RAST.CDS.1778

5. beta-fructofuranosidase, EC 3.2.1.26
   H2O + Sucrose 6-phosphate => D-Fructose + D-Glucose 6-phosphate  (cytosol)
   Genes: ERR1203926.contigs.RAST.CDS.2730 or ERR1203926.contigs.RAST.CDS.943 or ERR1203926.contigs.RAST.CDS.1775

6. glycogen synthase (ADPGlc), EC 2.4.1.21
   ADP alpha-D-glucoside(2-) => ADP + Glycogen + H+  (cytosol)
   Genes: ERR1203926.contigs.RAST.CDS.549

7. glycogen phosphorylase
   Glycogen + phosphate => D-Glucose 1-phosphate  (cytosol)
   Genes: ERR1203926.contigs.RAST.CDS.385 or ERR1203926.contigs.RAST.CDS.356

8. Isomaltose 6-alpha-D-glucanohydrolase, EC 3.2.1.10
   H2O + Isomaltose, Brachiose => 2 D-glucose  (cytosol)
   Genes: ERR1203926.contigs.RAST.CDS.1778 or ERR1203926.contigs.RAST.CDS.382

9. maltose-6-phosphate hydrolase, EC 3.2.1.122
   H2O + Maltose 6-phosphate => D-Glucose 6-phosphate + D-glucose  (cytosol)

10. Amylomaltase (maltotriose), EC 2.4.1.25
   Maltose + maltotriose => D-glucose + Maltotetraose  (cytosol)
   Genes: ERR1203926.contigs.RAST.CDS.384

11. Amylomaltase (maltotetraose), EC 2.4.1.25
   Maltose + Maltotetraose => D-glucose + maltopentaose  (cytosol)
   Genes: ERR1203926.contigs.RAST.CDS.384

12. Amylomaltase (maltopentaose), EC 2.4.1.25
   Maltose + maltopentaose => D-glucose + Maltohexaose  (cytosol)
   Genes: ERR1203926.contigs.RAST.CDS.384

13. Amylomaltase (maltohexaose), EC 2.4.1.25
   Maltose + Maltohexaose => D-glucose + maltoheptaose  (cytosol)
   Genes: ERR1203926.contigs.RAST.CDS.384

14. Maltodextrin glucosidase (maltoheptaose), EC 3.2.1.1
   H2O + maltoheptaose => D-glucose + Maltohexaose  (cytosol)
   Genes: ERR1203926.contigs.RAST.CDS.1778 or ERR1203926.contigs.RAST.CDS.382

15. Maltodextrin glucosidase (maltohexaose), EC 3.2.1.1
   H2O + Maltohexaose => D-glucose + maltopentaose  (cytosol)
   Genes: ERR1203926.contigs.RAST.CDS.1778 or ERR1203926.contigs.RAST.CDS.382

16. Maltodextrin glucosidase (maltopentaose), EC 3.2.1.1
   H2O + maltopentaose => D-glucose + Maltotetraose  (cytosol)
   Genes: ERR1203926.contigs.RAST.CDS.1778 or ERR1203926.contigs.RAST.CDS.382

17. Maltodextrin glucosidase (maltotetraose), EC 3.2.1.1
   H2O + Maltotetraose => D-glucose + maltotriose  (cytosol)
   Genes: ERR1203926.contigs.RAST.CDS.382 or ERR1203926.contigs.RAST.CDS.1778

18. Maltodextrin Glucosidase (Maltotriose), EC 3.2.1.20
   H2O + maltotriose => D-glucose + Maltose  (cytosol)
   Genes: ERR1203926.contigs.RAST.CDS.1778 or ERR1203926.contigs.RAST.CDS.382

19. Alpha-Glucosidase, EC 3.2.1.20
   H2O + Maltose => 2 D-glucose  (cytosol)
   Genes: (ERR1203926.contigs.RAST.CDS.382 or ERR1203926.contigs.RAST.CDS.1778) or (ERR1203926.contigs.RAST.CDS.1141 or ERR1203926.contigs.RAST.CDS.1145) or ERR1203926.contigs.RAST.CDS.208

Genes: ERR1203926.contigs.RAST.CDS.384, ERR1203926.contigs.RAST.CDS.464, ERR1203926.contigs.RAST.CDS.2805, ERR1203926.contigs.RAST.CDS.1096, ERR1203926.contigs.RAST.CDS.2047, ERR1203926.contigs.RAST.CDS.800, ERR1203926.contigs.RAST.CDS.2043, ERR1203926.contigs.RAST.CDS.1447, ERR1203926.contigs.RAST.CDS.129, ERR1203926.contigs.RAST.CDS.382, ERR1203926.contigs.RAST.CDS.1778, ERR1203926.contigs.RAST.CDS.2730, ERR1203926.contigs.RAST.CDS.943, ERR1203926.contigs.RAST.CDS.1775, ERR1203926.contigs.RAST.CDS.385, ERR1203926.contigs.RAST.CDS.356, ERR1203926.contigs.RAST.CDS.549, ERR1203926.contigs.RAST.CDS.1141, ERR1203926.contigs.RAST.CDS.1145, ERR1203926.contigs.RAST.CDS.208

Subsystem: Starch and sucrose metabolism